One subsystem of EMBL GEMs Neisseria bacilliformis ATCC BAA 1200, a genome-scale metabolic model of Neisseria bacilliformis ATCC BAA 1200: 41 reactions and 40 genes.
The model file names no subsystems; reactions are grouped by the subsystem or pathway that their identifiers have in BiGG, VMH, KEGG or MetaCyc, so a group may be only a fragment of its pathway.

- H+ [extracellular space] + 2-Phosphoglycolate [extracellular space] ⇌ 2-Phosphoglycolate [cytosol] + H+ [cytosol]. 2 Phosphoglycolate transport inout via proton symport, no gene assigned.
- 5-Methylthio-D-ribose [extracellular space] + H+ [extracellular space] ⇌ 5-Methylthio-D-ribose [cytosol] + H+ [cytosol]. 5 Methylthio D ribose transport inout via proton symport, no gene assigned.
- L-Asparagine [extracellular space] + H+ [extracellular space] ⇌ L-Asparagine [cytosol] + H+ [cytosol]. L asparagine reversible transport via proton symport, no gene assigned.
- Cadmium [cytosol] + H+ [extracellular space] + Potassium [extracellular space] → H+ [cytosol] + Potassium [cytosol] + Cadmium [extracellular space]. Cadminum transport out via antiport, no gene assigned.
- Citrate [extracellular space] + H+ [extracellular space] + Nickel [extracellular space] → Citrate [cytosol] + H+ [cytosol] + Nickel [cytosol]. Citrate transport in via Ni complex, no gene assigned.
- Co2+ [cytosol] ⇌ Co2+ [extracellular space]. Cobalt (Co+2) transport via diffusion (extracellular to cytoplasm), no gene assigned.
- H+ [extracellular space] + Chromate [cytosol] → H+ [cytosol] + Chromate [extracellular space]. Chromate transport out via proton antiport, no gene assigned.
- Cytosine [extracellular space] + H+ [extracellular space] → Cytosine [cytosol] + H+ [cytosol]. Cytosine transport in via proton symport, encoded by cytX.
- ATP [cytosol] + Cu2+ [cytosol] + H2O [cytosol] → ADP [cytosol] + H+ [cytosol] + Phosphate [cytosol] + Cu2+ [extracellular space]. Copper export via ATPase (EC 3.6.3.4), encoded by H3L91_RS03250 or H3L91_RS07030.
- D-Alanine [extracellular space] + H+ [extracellular space] ⇌ D-Alanine [cytosol] + H+ [cytosol]. D-alanine transport via proton symport, encoded by H3L91_RS01470 or H3L91_RS03925.
- ATP [cytosol] + H2O [cytosol] + Fe2+ [extracellular space] → ADP [cytosol] + Fe2+ [cytosol] + H+ [cytosol] + Phosphate [cytosol]. Iron (II) transport via ABC system, encoded by ychF.
- ATP [cytosol] + H2O [cytosol] + Fe3+ [extracellular space] → ADP [cytosol] + Fe3+ [cytosol] + H+ [cytosol] + Phosphate [cytosol]. Iron (III) transport via ABC system (EC 3.6.3.30), encoded by H3L91_RS06890 and H3L91_RS06895 and H3L91_RS06905.
- Fe3+ [extracellular space] → Fe3+ [cytosol]. Ferric iron uptake, plasma membrane, encoded by efeO and efeB and efeU.
- H+ [extracellular space] + Folate [extracellular space] ⇌ H+ [cytosol] + Folate [cytosol]. Folate transport via proton simport, no gene assigned.
- ATP [cytosol] + H2O [cytosol] + D-Fructose [extracellular space] → ADP [cytosol] + D-Fructose [cytosol] + H+ [cytosol] + Phosphate [cytosol]. Fructose transport via ATP transporter, no gene assigned.
- Phosphoenolpyruvate [cytosol] + D-Fructose [extracellular space] → D-Fructose 1-phosphate [cytosol] + Pyruvate [cytosol]. D-fructose transport via PEP:Pyr PTS, encoded by ptsN or (ptsN and H3L91_RS09875 and ptsP).
- Fumarate [extracellular space] + H+ [extracellular space] ⇌ Fumarate [cytosol] + H+ [cytosol]. Fumarate reversible transport via symport, encoded by H3L91_RS00640.
- 2 Phosphate [cytosol] + D-Glucose 1-phosphate [extracellular space] → D-Glucose 1-phosphate [cytosol] + 2 Phosphate [extracellular space]. Glucose 1 phosphate transport via phosphate antiport, no gene assigned.
- D-Glucuronate [extracellular space] + H+ [extracellular space] ⇌ D-Glucuronate [cytosol] + H+ [cytosol]. D-glucuronate transport via proton symport, reversible, no gene assigned.
- ATP [cytosol] + H2O [cytosol] + L-Glutamine [extracellular space] → ADP [cytosol] + L-Glutamine [cytosol] + H+ [cytosol] + Phosphate [cytosol]. L-glutamine transport via ABC system (EC 3.6.3.21), encoded by H3L91_RS00335 and H3L91_RS00330 and H3L91_RS00340 and H3L91_RS00345.
- L-Glutamate [extracellular space] + Sodium [extracellular space] → L-Glutamate [cytosol] + Sodium [cytosol]. Na+/glutamate symport, encoded by H3L91_RS05935.
- H+ [periplasm] + Hexadecanoate (n-C16:0) [periplasm] → H+ [cytosol] + Hexadecanoate (n-C16:0) [cytosol]. Hexadecanoate transport via proton symport, encoded by H3L91_RS07535 or H3L91_RS07590.
- H+ [extracellular space] + L-Isoleucine [extracellular space] ⇌ H+ [cytosol] + L-Isoleucine [cytosol]. L isoleucine reversible transport via proton symport, encoded by brnQ.
- H+ [extracellular space] + L-Leucine [extracellular space] ⇌ H+ [cytosol] + L-Leucine [cytosol]. L leucine reversible transport via proton symport, encoded by brnQ.
- H+ [extracellular space] + L-Malate [extracellular space] ⇌ H+ [cytosol] + L-Malate [cytosol]. L malate reversible transport via proton symport, encoded by H3L91_RS00640.
- ATP [cytosol] + H2O [cytosol] + L-Methionine [extracellular space] → ADP [cytosol] + H+ [cytosol] + L-Methionine [cytosol] + Phosphate [cytosol]. L-methionine transport via ABC system, encoded by H3L91_RS02870 and H3L91_RS08680 and H3L91_RS02865.
- Magnesium [extracellular space] → Magnesium [cytosol]. Magnesium transport in/out via permease (no H+), encoded by mgtE.
- ATP [cytosol] + H2O [cytosol] + Molybdate [extracellular space] → ADP [cytosol] + H+ [cytosol] + Molybdate [cytosol] + Phosphate [cytosol]. Molybdate transport via ABC system (EC 3.6.3.29), encoded by H3L91_RS06835 and H3L91_RS06840 and modB and modA.
- Sodium [cytosol] + 2 H+ [extracellular space] → 2 H+ [cytosol] + Sodium [extracellular space]. Sodium proton antiporter (H:NA is 2), encoded by H3L91_RS10405.
- H+ [periplasm] + Undecaprenyl diphosphate galactose-rhamnose-mannose-abequose-acetyl [cytosol] → H+ [cytosol] + Undecaprenyl diphosphate galactose-rhamnose-mannose-abequose-acetyl [periplasm]. O-antigen unit (O5) translocase, no gene assigned.
- Undecaprenyl diphosphate galactose-rhamnose-mannose-abequose-acetyl [periplasm] → Undecaprenyl diphosphate galactose-rhamnose-mannose-abequose-acetyl [extracellular space]. O-antigen unit (O5) translocase, no gene assigned.
- H+ [periplasm] + Octadecanoate (n-C18:0) [periplasm] → H+ [cytosol] + Octadecanoate (n-C18:0) [cytosol]. Octadecanoate transport via proton symport, encoded by H3L91_RS10855.
- H+ [periplasm] + Octadecenoate (n-C18:1) [periplasm] → H+ [cytosol] + Octadecenoate (n-C18:1) [cytosol]. Octadecenoate transport via proton symport, encoded by H3L91_RS10855.
- H+ [extracellular space] + Phenylacetic acid [extracellular space] ⇌ H+ [cytosol] + Phenylacetic acid [cytosol]. PACt2r, no gene assigned.
- 3 Sodium [extracellular space] + Phosphate [extracellular space] → 3 Sodium [cytosol] + Phosphate [cytosol]. Phosphate transport in/out via three Na+ symporter, encoded by WP_007343771.1.
- ATP [cytosol] + H2O [cytosol] + Putrescine [extracellular space] → ADP [cytosol] + H+ [cytosol] + Phosphate [cytosol] + Putrescine [cytosol]. Putrescine transport via ABC system (EC 3.6.3.31), encoded by H3L91_RS04285 and H3L91_RS07655 and H3L91_RS07660 and WP_040658984.1.
- Sulfur [extracellular space] ⇌ Sulfur [cytosol]. Sulfur diffusion, spontaneous (no gene).
- ATP [cytosol] + H2O [cytosol] + Sulfate [extracellular space] → ADP [cytosol] + H+ [cytosol] + Phosphate [cytosol] + Sulfate [cytosol]. Sulfate transport via ABC system (EC 3.6.3.25), encoded by H3L91_RS06835 and H3L91_RS06840 and modB and modA.
- ATP [cytosol] + H2O [cytosol] + Thiosulfate [extracellular space] → ADP [cytosol] + H+ [cytosol] + Phosphate [cytosol] + Thiosulfate [cytosol]. Thiosulfate transport via ABC system (EC 3.6.3.25), encoded by H3L91_RS06835 and H3L91_RS06840 and modB and modA.
- H+ [extracellular space] + Uracil [extracellular space] → H+ [cytosol] + Uracil [cytosol]. Uracil transport in via proton symport, encoded by H3L91_RS08025.
- H+ [extracellular space] + L-Valine [extracellular space] ⇌ H+ [cytosol] + L-Valine [cytosol]. L valine reversible transport via proton symport, encoded by brnQ.

Genes: cytX, H3L91_RS03250, H3L91_RS07030, H3L91_RS01470, H3L91_RS03925, ychF, H3L91_RS06890, H3L91_RS06895, H3L91_RS06905, efeO, efeB, efeU, ptsN, H3L91_RS09875, ptsP, H3L91_RS00640, H3L91_RS00335, H3L91_RS00330, H3L91_RS00340, H3L91_RS00345, H3L91_RS05935, H3L91_RS07535, H3L91_RS07590, brnQ, H3L91_RS02870, H3L91_RS08680, H3L91_RS02865, mgtE, H3L91_RS06835, H3L91_RS06840, modB, modA, H3L91_RS10405, H3L91_RS10855, WP_007343771.1, H3L91_RS04285, H3L91_RS07655, H3L91_RS07660, WP_040658984.1, H3L91_RS08025

Subsystem: Transport